A KEGG organism pathway
Organism: Archangium gephyra (Prokaryotes > Bacteria > Myxococcota > Archangium) (part 6 of 9)
Genes are placed on KEGG's reference pathway by orthology. The organism may not use every step.

Further reactions:
  L-4-Hydroxyphenylglycine + L-Arginine + L-Serine <=> Nocardicin G. 5 ATP + 3 L-4-Hydroxyphenylglycine + L-Arginine + L-Serine + H2O <=> 5 AMP + 5 Diphosphate + Nocardicin G + L-4-Hydroxyphenylglycyl-L-arginine (R10880). Catalysed by MbtH protein: AA314_04044, AA314_08797.
  D-Glyceraldehyde 3-phosphate <=> 3-Phospho-D-glycerate. D-Glyceraldehyde 3-phosphate + NADP+ + H2O <=> 3-Phospho-D-glycerate + NADPH + H+ (R01058, EC 1.2.1.9). Catalysed by glyceraldehyde-3-phosphate dehydrogenase (NADP+): AA314_07791.
  Thiamin monophosphate <=> Thiamine. Thiamin monophosphate + H2O <=> Thiamine + Orthophosphate (R02135, EC 3.1.3.100). Catalysed by ribosome biogenesis GTPase / thiamine phosphate phosphatase: AA314_02344, AA314_07669.
  L-Tryptophan <=> Tryptamine. L-Tryptophan <=> Tryptamine + CO2 (R00685, EC 4.1.1.105, 4.1.1.28). Catalysed by aromatic-L-amino-acid/L-tryptophan decarboxylase: AA314_07520, AA314_09087.
  2-trans,6-trans-Farnesal <=> Farnesoic acid. 2-trans,6-trans-Farnesal + NAD+ + H2O <=> Farnesoic acid + NADH + H+ (R08146, EC 1.2.1.3). Catalysed by aldehyde dehydrogenase (NAD+): AA314_01577, AA314_08033.
  L-Threonine <=> 2-Oxobutanoate. L-Threonine <=> 2-Oxobutanoate + Ammonia (R00996, EC 4.3.1.19). Catalysed by threonine dehydratase: AA314_00721, AA314_08509; L-serine/L-threonine ammonia-lyase: AA314_08580.
  7,8-Dihydroneopterin 3'-triphosphate <=> 6-Pyruvoyltetrahydropterin. 7,8-Dihydroneopterin 3'-triphosphate <=> 6-Pyruvoyltetrahydropterin + Triphosphate (R04286, EC 4.2.3.12). Catalysed by 6-pyruvoyltetrahydropterin/6-carboxytetrahydropterin synthase: AA314_05488.
  L-Tyrosine <=> Tyramine. L-Tyrosine <=> Tyramine + CO2 (R00736, EC 4.1.1.28). Catalysed by aromatic-L-amino-acid/L-tryptophan decarboxylase: AA314_07520, AA314_09087.
  Lycopene <=> 1-Hydroxy-1,2-dihydrolycopene. Lycopene + H2O <=> 1-Hydroxy-1,2-dihydrolycopene (R07519, EC 4.2.1.131). Catalysed by carotenoid 1,2-hydratase: AA314_01870.
  Anhydrorhodovibrin <=> Rhodovibrin. Anhydrorhodovibrin + H2O <=> Rhodovibrin (R07522, EC 4.2.1.131). Catalysed by carotenoid 1,2-hydratase: AA314_01870.
  Ammonia <=> L-Glutamine. ATP + L-Glutamate + Ammonia <=> ADP + Orthophosphate + L-Glutamine (R00253, EC 6.3.1.2). Catalysed by glutamine synthetase: AA314_00094, AA314_08032, AA314_09460.
  (2R)-3-Sulfolactate <=> 3-Sulfopyruvate. (2R)-3-Sulfolactate + NAD+ <=> 3-Sulfopyruvate + NADH + H+ (R07136, EC 1.1.1.37). Catalysed by malate dehydrogenase: AA314_05041.
  LysW-gamma-L-alpha-aminoadipyl 6-phosphate <=> LysW-gamma-L-alpha-aminoadipate 6-semialdehyde. LysW-gamma-L-alpha-aminoadipyl 6-phosphate + NADPH + H+ <=> LysW-gamma-L-alpha-aminoadipate 6-semialdehyde + NADP+ + Orthophosphate (R09777, EC 1.2.1.103). Catalysed by [amino group carrier protein]-6-phospho-L-2-aminoadipate/5-phospho-L-glutamate reductase: AA314_09030.
  D-glycero-beta-D-manno-Heptose 7-phosphate <=> D-glycero-beta-D-manno-Heptose 1,7-bisphosphate. ATP + D-glycero-beta-D-manno-Heptose 7-phosphate <=> ADP + D-glycero-beta-D-manno-Heptose 1,7-bisphosphate (R05646, EC 2.7.1.167). Catalysed by D-glycero-beta-D-manno-heptose-7-phosphate kinase: AA314_04233.
  D-glycero-beta-D-manno-Heptose 1-phosphate <=> ADP-D-glycero-beta-D-manno-heptose. ATP + D-glycero-beta-D-manno-Heptose 1-phosphate <=> Diphosphate + ADP-D-glycero-beta-D-manno-heptose (R05644, EC 2.7.7.70). Catalysed by D-glycero-beta-D-manno-heptose 1-phosphate adenylyltransferase: AA314_04234.
  Propanoyl-CoA <=> Propenoyl-CoA. Electron-transferring flavoprotein + Propanoyl-CoA <=> Reduced electron-transferring flavoprotein + Propenoyl-CoA (R04432, EC 1.3.8.1). Catalysed by butyryl-CoA dehydrogenase: AA314_05496.
  Propanoyl-CoA <=> Propenoyl-CoA. Propanoyl-CoA + Oxygen <=> Propenoyl-CoA + Hydrogen peroxide (R12356, EC 1.3.3.6). Catalysed by acyl-CoA oxidase: AA314_03010.
  3-Oxopropanoate <=> Acetyl-CoA. 3-Oxopropanoate + CoA + NAD+ <=> Acetyl-CoA + CO2 + NADH + H+ (R00705, EC 1.2.1.18, 1.2.1.27). Catalysed by malonate-semialdehyde dehydrogenase (acetylating) / methylmalonate-semialdehyde dehydrogenase: AA314_01297.
  3-Oxopropanoate <=> Acetyl-CoA. 3-Oxopropanoate + CoA + NADP+ <=> Acetyl-CoA + CO2 + NADPH + H+ (R00706, EC 1.2.1.18). Catalysed by malonate-semialdehyde dehydrogenase (acetylating) / methylmalonate-semialdehyde dehydrogenase: AA314_01297.
  O-Phospho-L-homoserine <=> L-Threonine. O-Phospho-L-homoserine + H2O <=> L-Threonine + Orthophosphate (R01466, EC 4.2.3.1). Catalysed by threonine synthase: AA314_04822, AA314_09003.
  LysW-L-glutamyl 5-phosphate <=> LysW-L-glutamate 5-semialdehyde. LysW-L-glutamyl 5-phosphate + NADPH + H+ <=> LysW-L-glutamate 5-semialdehyde + NADP+ + Orthophosphate (R10931, EC 1.2.1.106). Catalysed by [amino group carrier protein]-6-phospho-L-2-aminoadipate/5-phospho-L-glutamate reductase: AA314_09030.
  Acetoacetate <=> (R)-3-Hydroxybutanoate. (R)-3-Hydroxybutanoate + NAD+ <=> Acetoacetate + NADH + H+ (R01361, EC 1.1.1.30). Catalysed by 3-hydroxybutyrate dehydrogenase: AA314_08944.
  UDP-glucose <=> Amylose. UDP-glucose + Amylose <=> UDP + Amylose (R00292, EC 2.4.1.11). Catalysed by glycogen synthase: AA314_04653.
  L-Arginine <=> N2-Succinyl-L-arginine. Succinyl-CoA + L-Arginine <=> CoA + N2-Succinyl-L-arginine (R00832, EC 2.3.1.109). Catalysed by arginine N-succinyltransferase: AA314_09089.
  N2-Succinyl-L-arginine <=> N2-Succinyl-L-ornithine. N2-Succinyl-L-arginine + 2 H2O <=> N2-Succinyl-L-ornithine + CO2 + 2 Ammonia (R04189, EC 3.5.3.23). Catalysed by succinylarginine dihydrolase: AA314_02150.
  3-Aminopropanal <=> beta-Alanine. 3-Aminopropanal + NAD+ + H2O <=> beta-Alanine + NADH + H+ (R00904, EC 1.2.1.3). Catalysed by aldehyde dehydrogenase (NAD+): AA314_01577, AA314_08033.
  8-Amino-7-(carboxyamino)nonanoate <=> Dethiobiotin. 8-Amino-7-(carboxyamino)nonanoate + ATP <=> Dethiobiotin + ADP + Orthophosphate (R12934, EC 6.3.3.3). Catalysed by dethiobiotin synthetase: AA314_02521.
  UDP-N-acetyl-alpha-D-glucosamine <=> UDP-N-acetyl-2-amino-2-deoxy-D-glucuronate. UDP-N-acetyl-alpha-D-glucosamine + 2 NAD+ + H2O <=> UDP-N-acetyl-2-amino-2-deoxy-D-glucuronate + 2 NADH + 2 H+ (R00421, EC 1.1.1.136). Catalysed by UDP-N-acetyl-D-glucosamine dehydrogenase: AA314_07057.
  Decaprenol phosphate + UDP-N-acetyl-D-glucosamine <=> GlcNAc-pyrophosphoryldecaprenol. UDP-N-acetyl-D-glucosamine + Decaprenol phosphate <=> UMP + GlcNAc-pyrophosphoryldecaprenol (R12075, EC 2.7.8.35). Catalysed by UDP-GlcNAc:undecaprenyl-phosphate/decaprenyl-phosphate GlcNAc-1-phosphate transferase: AA314_02132.
  gamma-Carotene <=> 1'-Hydroxy-gamma-carotene. gamma-Carotene + H2O <=> 1'-Hydroxy-gamma-carotene (R07516, EC 4.2.1.131). Catalysed by carotenoid 1,2-hydratase: AA314_01870.
  S-Adenosyl-L-homocysteine <=> L-Homocysteine. S-Adenosyl-L-homocysteine + H2O <=> Adenosine + L-Homocysteine (R00192, EC 3.13.2.1). Catalysed by adenosylhomocysteinase: AA314_05117, AA314_09208.
  1D-myo-Inositol 3-phosphate <=> myo-Inositol. 1D-myo-Inositol 3-phosphate + H2O <=> myo-Inositol + Orthophosphate (R01187, EC 3.1.3.25). Catalysed by myo-inositol-1(or 4)-monophosphatase: AA314_03195.
  5-Hydroxy-L-tryptophan <=> Serotonin. 5-Hydroxy-L-tryptophan <=> Serotonin + CO2 (R02701, EC 4.1.1.28). Catalysed by aromatic-L-amino-acid/L-tryptophan decarboxylase: AA314_07520, AA314_09087.
  L-Arginine <=> Guanidinoacetate. L-Arginine + Glycine <=> L-Ornithine + Guanidinoacetate (R00565, EC 2.1.4.1). Catalysed by glycine amidinotransferase: AA314_04994.
  2-Oxo-2,3-dihydrofuran-5-acetate <=> 3-Oxoadipate. 2-Oxo-2,3-dihydrofuran-5-acetate + H2O <=> 3-Oxoadipate (R02991, EC 3.1.1.24). Catalysed by 3-oxoadipate enol-lactonase: AA314_01355, AA314_02700.
  2,5-Dioxopentanoate <=> 2-Oxoglutarate. 2,5-Dioxopentanoate + NADP+ + H2O <=> 2-Oxoglutarate + NADPH + H+ (R00264, EC 1.2.1.3). Catalysed by aldehyde dehydrogenase (NAD+): AA314_01577, AA314_08033.
  (S)-1-Pyrroline-5-carboxylate <=> L-Proline. L-Proline + NAD+ <=> (S)-1-Pyrroline-5-carboxylate + NADH + H+ (R01248, EC 1.5.1.2). Catalysed by pyrroline-5-carboxylate reductase: AA314_06523.
  beta-Carotene <=> Echinenone. beta-Carotene + 2 Reduced acceptor + 2 Oxygen <=> Echinenone + 2 Acceptor + 3 H2O (R05345, EC 1.14.99.63). Catalysed by beta-carotene/zeaxanthin 4-ketolase: AA314_08745.
  Echinenone <=> Canthaxanthin. Echinenone + 2 Reduced acceptor + 2 Oxygen <=> Canthaxanthin + 2 Acceptor + 3 H2O (R07563, EC 1.14.99.63). Catalysed by beta-carotene/zeaxanthin 4-ketolase: AA314_08745.
  Prephenate <=> Phenylpyruvate. Prephenate <=> Phenylpyruvate + H2O + CO2 (R01373, EC 4.2.1.51, 4.2.1.91). Catalysed by cyclohexadienyl dehydratase: AA314_00433; chorismate mutase / prephenate dehydratase: AA314_04287.
  Phenylpyruvate <=> L-Phenylalanine. L-Phenylalanine + 2-Oxoglutarate <=> Phenylpyruvate + L-Glutamate (R00694, EC 2.6.1.1, 2.6.1.9). Catalysed by aspartate aminotransferase: AA314_01471, AA314_01487, AA314_05564, AA314_05889; histidinol-phosphate aminotransferase: AA314_05977, AA314_06223.
  Succinate semialdehyde <=> Succinate. Succinate semialdehyde + NAD+ + H2O <=> Succinate + NADH + H+ (R00713, EC 1.2.1.16). Catalysed by succinate-semialdehyde dehydrogenase / glutarate-semialdehyde dehydrogenase: AA314_01550.
  Succinate semialdehyde <=> Succinate. Succinate semialdehyde + NADP+ + H2O <=> Succinate + NADPH + H+ (R00714, EC 1.2.1.16, 1.2.1.79). Catalysed by succinate-semialdehyde dehydrogenase / glutarate-semialdehyde dehydrogenase: AA314_01550.
  alpha-D-Glucose 6-phosphate <=> D-Glucose 1-phosphate. D-Glucose 1-phosphate <=> alpha-D-Glucose 6-phosphate (R00959, EC 5.4.2.2). Catalysed by phosphoglucomutase: AA314_00268; phosphomannomutase / phosphoglucomutase: AA314_09174.
  CDP-ethanolamine <=> Phosphatidylethanolamine. CDP-ethanolamine + 1,2-Diacyl-sn-glycerol <=> CMP + Phosphatidylethanolamine (R02057, EC 2.7.8.1). Catalysed by ethanolaminephosphotransferase: AA314_07482.
  L-Arogenate <=> L-Phenylalanine. L-Arogenate <=> L-Phenylalanine + H2O + CO2 (R00691, EC 4.2.1.51, 4.2.1.91). Catalysed by cyclohexadienyl dehydratase: AA314_00433; chorismate mutase / prephenate dehydratase: AA314_04287.
  Sphingosine 1-phosphate <=> Ethanolamine phosphate. Sphingosine 1-phosphate <=> Ethanolamine phosphate + Hexadecenal (R06516, EC 4.1.2.27). Catalysed by sphinganine-1-phosphate aldolase: AA314_07834, AA314_09215.
  Nitrate <=> Nitrite. Nitrite + H2O + 2 Oxidized ferredoxin <=> Nitrate + 2 Reduced ferredoxin (R00791, EC 1.7.7.2). Catalysed by ferredoxin-nitrate reductase: AA314_10110.
  UDP-N-acetyl-alpha-D-glucosamine <=> UDP-N-acetyl-D-mannosamine (R00420, EC 5.1.3.14). Catalysed by UDP-N-acetylglucosamine 2-epimerase (non-hydrolysing): AA314_02285.
  Hexadecanoic acid <=> Palmitoyl-CoA. ATP + Hexadecanoic acid + CoA <=> AMP + Palmitoyl-CoA + Diphosphate (R01280, EC 6.2.1.3). Catalysed by long-chain-fatty-acid---CoA ligase: AA314_03054, AA314_05014, AA314_06718, AA314_08460, AA314_09050, AA314_09664.
  Ubiquinone + NADH + H+ => Ubiquinol + NAD+. Ubiquinone + NADH + H+ + 4 H+ <=> Ubiquinol + NAD+ + 4 H+ (R11945, EC 7.1.1.2). Catalysed by NADH-quinone oxidoreductase subunit A: AA314_06923; NADH-quinone oxidoreductase subunit B: AA314_06924; NADH-quinone oxidoreductase subunit C: AA314_06926; NADH-quinone oxidoreductase subunit D: AA314_06927; NADH-quinone oxidoreductase subunit E: AA314_02270; NADH-quinone oxidoreductase subunit F: AA314_02269; NADH-quinone oxidoreductase subunit G: AA314_06928; NADH-quinone oxidoreductase subunit H: AA314_06929; NADH-quinone oxidoreductase subunit I: AA314_06930; NADH-quinone oxidoreductase subunit J: AA314_02268; NADH-quinone oxidoreductase subunit K: AA314_02267; NADH-quinone oxidoreductase subunit L: AA314_01916, AA314_02266; NADH-quinone oxidoreductase subunit M: AA314_01915, AA314_02265; NADH-quinone oxidoreductase subunit N: AA314_02264.
  D-Ribose 5-phosphate <=> 5-Phospho-alpha-D-ribose 1-diphosphate. ATP + D-Ribose 5-phosphate <=> AMP + 5-Phospho-alpha-D-ribose 1-diphosphate (R01049, EC 2.7.6.1). Catalysed by ribose-phosphate pyrophosphokinase: AA314_03773, AA314_09947.
  Anthranilate <=> Catechol. Anthranilate + Oxygen + NADH + H+ <=> Catechol + Ammonia + CO2 + NAD+ (R00823, EC 1.14.12.1). Catalysed by anthranilate 1,2-dioxygenase large subunit: AA314_01015; anthranilate 1,2-dioxygenase small subunit: AA314_01016.
  Anthranilate <=> Catechol. Anthranilate + Oxygen + NADPH + H+ <=> Catechol + Ammonia + CO2 + NADP+ (R00825, EC 1.14.12.1). Catalysed by anthranilate 1,2-dioxygenase large subunit: AA314_01015; anthranilate 1,2-dioxygenase small subunit: AA314_01016.
  Plastoquinol + Oxidized plastocyanin => Plastoquinone + Reduced plastocyanin. Plastoquinol + 2 Oxidized plastocyanin + 2 H+ <=> Plastoquinone + 2 Reduced plastocyanin + 4 H+ (R03817, EC 7.1.1.6). Catalysed by cytochrome b6-f complex iron-sulfur subunit: AA314_09243.
  2-Oxoadipate <=> Glutaryl-CoA. 2-Oxoadipate + CoA + NAD+ <=> Glutaryl-CoA + CO2 + NADH + H+ (R01933, EC 1.2.1.-). Catalysed by dihydrolipoyl dehydrogenase: AA314_06206; 2-oxoglutarate dehydrogenase E2 component (dihydrolipoamide succinyltransferase): AA314_08714.
  Presqualene diphosphate <=> 4,4'-Diapophytoene. Presqualene diphosphate <=> 4,4'-Diapophytoene + Diphosphate (R09793, EC 2.5.1.96). Catalysed by 4,4'-diapophytoene synthase: AA314_00534.
  Malonyl-[acyl-carrier protein] + Hexadecanoyl-[acp] <=> 3-Oxostearoyl-[acp]. Hexadecanoyl-[acp] + Malonyl-[acyl-carrier protein] <=> 3-Oxostearoyl-[acp] + Acyl-carrier protein + CO2 (R07762, EC 2.3.1.179, 2.3.1.41). Catalysed by 3-oxoacyl-[acyl-carrier-protein] synthase I: AA314_03188; 3-oxoacyl-[acyl-carrier-protein] synthase II: AA314_04146, AA314_04554, AA314_06710, AA314_07327, AA314_08462, AA314_08495.
  3-Oxostearoyl-[acp] <=> (3R)-3-Hydroxyoctadecanoyl-[acyl-carrier protein]. 3-Oxostearoyl-[acp] + NADPH + H+ <=> (3R)-3-Hydroxyoctadecanoyl-[acyl-carrier protein] + NADP+ (R07763, EC 1.1.1.100). Catalysed by 3-oxoacyl-[acyl-carrier protein] reductase: AA314_00859, AA314_00945, AA314_01338, AA314_02687, AA314_04144, AA314_04323, AA314_04555, AA314_04985, AA314_06106, AA314_06470.
  (3R)-3-Hydroxyoctadecanoyl-[acyl-carrier protein] <=> (2E)-Octadecenoyl-[acp]. (3R)-3-Hydroxyoctadecanoyl-[acyl-carrier protein] <=> (2E)-Octadecenoyl-[acp] + H2O (R07764, EC 2.3.1.-, 4.2.1.-). Catalysed by 3-hydroxyacyl-[acyl-carrier-protein] dehydratase: AA314_04211, AA314_08463.
  Retinol <=> Retinal. Retinol + NAD+ <=> Retinal + NADH + H+ (R02124, EC 1.1.1.1). Catalysed by S-(hydroxymethyl)glutathione dehydrogenase / alcohol dehydrogenase: AA314_01905.
  Zeaxanthin <=> Adonixanthin. Zeaxanthin + 2 Reduced acceptor + 2 Oxygen <=> Adonixanthin + 2 Acceptor + 3 H2O (R07571, EC 1.14.99.64). Catalysed by beta-carotene/zeaxanthin 4-ketolase: AA314_08745.
  Adonixanthin <=> Astaxanthin. Adonixanthin + 2 Reduced acceptor + 2 Oxygen <=> Astaxanthin + 2 Acceptor + 3 H2O (R07573, EC 1.14.99.64). Catalysed by beta-carotene/zeaxanthin 4-ketolase: AA314_08745.
  CoA <=> Acyl-carrier protein. CoA + Apo-[acyl-carrier protein] <=> Adenosine 3',5'-bisphosphate + Acyl-carrier protein (R01625, EC 2.7.8.7, 2.7.8.-). Catalysed by holo-[acyl-carrier protein] synthase: AA314_04621; 4'-phosphopantetheinyl transferase: AA314_02529, AA314_04965, AA314_09661.
  Acyl-carrier protein <=> Pantetheine 4'-phosphate. Acyl-carrier protein + H2O <=> Pantetheine 4'-phosphate + Apo-[acyl-carrier protein] (R01623, EC 3.1.4.14). Catalysed by [acyl-carrier-protein] phosphodiesterase: AA314_08799.
  Pantetheine 4'-phosphate <=> Dephospho-CoA. Dephospho-CoA + H2O <=> Pantetheine 4'-phosphate + AMP (R03036, EC 3.6.1.9). Catalysed by nucleoside triphosphate diphosphatase: AA314_04193.
  Acetoacetyl-CoA <=> Acetoacetate. Succinyl-CoA + Acetoacetate <=> Succinate + Acetoacetyl-CoA (R00410, EC 2.8.3.5). Catalysed by 3-oxoacid CoA-transferase: AA314_04483; 3-oxoacid CoA-transferase subunit A: AA314_05491; 3-oxoacid CoA-transferase subunit B: AA314_05490.
  Acetoacetyl-CoA <=> (S)-3-Hydroxybutanoyl-CoA. (S)-3-Hydroxybutanoyl-CoA + NADP+ <=> Acetoacetyl-CoA + NADPH + H+ (R01976, EC 1.1.1.157). Catalysed by 3-hydroxybutyryl-CoA dehydrogenase: AA314_03874, AA314_05498.
  (S)-3-Hydroxybutanoyl-CoA <=> (R)-3-Hydroxybutanoyl-CoA (R03276, EC 5.1.2.3). Catalysed by 3-hydroxyacyl-CoA dehydrogenase / enoyl-CoA hydratase / 3-hydroxybutyryl-CoA epimerase: AA314_03500.
  (R)-3-Hydroxybutanoyl-CoA <=> Poly-beta-hydroxybutyrate. n (R)-3-Hydroxybutanoyl-CoA <=> Poly-beta-hydroxybutyrate + n CoA (R04254, EC 2.3.1.304). Catalysed by poly[(R)-3-hydroxyalkanoate] polymerase subunit PhaC: AA314_03093.
  Episterol <=> 5,7,24(28)-Ergostatrienol. Episterol + 2 Ferrocytochrome b5 + Oxygen + 2 H+ <=> 5,7,24(28)-Ergostatrienol + 2 Ferricytochrome b5 + 2 H2O (R07505). Catalysed by Delta7-sterol 5-desaturase: AA314_07594.
  Propanoyl-CoA <=> 2-Methylacetoacetyl-CoA. Propanoyl-CoA + Acetyl-CoA <=> CoA + 2-Methylacetoacetyl-CoA (R00927, EC 2.3.1.16). Catalysed by acetyl-CoA acyltransferase: AA314_03499, AA314_03675.
  2,5-Dichloro-4-oxohex-2-enedioate <=> 2,5-Dichloro-carboxymethylenebut-2-en-4-olide. 2,5-Dichloro-carboxymethylenebut-2-en-4-olide + H2O <=> 2,5-Dichloro-4-oxohex-2-enedioate (R06835, EC 3.1.1.45). Catalysed by carboxymethylenebutenolidase: AA314_05541.
  L-Glutamate <=> L-Glutamine. L-Glutamine + H2O <=> L-Glutamate + Ammonia (R00256, EC 3.5.1.2, 6.3.5.5). Catalysed by glutaminase: AA314_04109; carbamoyl-phosphate synthase large subunit: AA314_05885; carbamoyl-phosphate synthase small subunit: AA314_05009.
  L-Glutamate <=> D-Glutamate (R00260, EC 5.1.1.3). Catalysed by glutamate racemase: AA314_08241.
  2-Oxoglutarate <=> L-Glutamate. 2 L-Glutamate + NADP+ <=> L-Glutamine + 2-Oxoglutarate + NADPH + H+ (R00114, EC 1.4.1.13). Catalysed by glutamate synthase (NADPH) large chain: AA314_08884; glutamate synthase (NADPH) small chain: AA314_08882.
  L-Glutamate <=> (S)-1-Pyrroline-5-carboxylate. (S)-1-Pyrroline-5-carboxylate + NAD+ + 2 H2O <=> L-Glutamate + NADH + H+ (R00707, EC 1.2.1.88). Catalysed by 1-pyrroline-5-carboxylate dehydrogenase: AA314_08527.
  2-Oxoglutarate <=> L-Glutamate. L-Glutamate + NAD+ + H2O <=> 2-Oxoglutarate + Ammonia + NADH + H+ (R00243, EC 1.4.1.3). Catalysed by glutamate dehydrogenase (NAD(P)+): AA314_06262, AA314_08508.
  Glycine + 2-Oxoglutarate <=> Glyoxylate + L-Glutamate. Glycine + H2O + Oxygen <=> Glyoxylate + Ammonia + Hydrogen peroxide (R00366, EC 1.4.3.3). Catalysed by D-amino-acid oxidase: AA314_08395.
  (4R)-4-Hydroxy-2-oxoglutarate <=> L-erythro-4-Hydroxyglutamate. L-erythro-4-Hydroxyglutamate + 2-Oxoglutarate <=> (4R)-4-Hydroxy-2-oxoglutarate + L-Glutamate (R05052, EC 2.6.1.1). Catalysed by aspartate aminotransferase: AA314_01471, AA314_01487, AA314_05564, AA314_05889.
  L-erythro-4-Hydroxyglutamate <=> L-1-Pyrroline-3-hydroxy-5-carboxylate. L-1-Pyrroline-3-hydroxy-5-carboxylate + NAD+ + 2 H2O <=> L-erythro-4-Hydroxyglutamate + NADH + H+ (R04444, EC 1.2.1.88). Catalysed by 1-pyrroline-5-carboxylate dehydrogenase: AA314_08527.
  L-erythro-4-Hydroxyglutamate <=> L-1-Pyrroline-3-hydroxy-5-carboxylate. L-1-Pyrroline-3-hydroxy-5-carboxylate + NADP+ + 2 H2O <=> L-erythro-4-Hydroxyglutamate + NADPH + H+ (R04445, EC 1.2.1.88). Catalysed by 1-pyrroline-5-carboxylate dehydrogenase: AA314_08527.
  L-erythro-4-Hydroxyglutamate <=> L-4-Hydroxyglutamate semialdehyde. L-erythro-4-Hydroxyglutamate + NADH + H+ <=> L-4-Hydroxyglutamate semialdehyde + NAD+ + H2O (R05051, EC 1.2.1.88). Catalysed by 1-pyrroline-5-carboxylate dehydrogenase: AA314_08527.
  Glyoxylate <=> Glycolate. Glycolate + Acceptor <=> Glyoxylate + Reduced acceptor (R00476, EC 1.1.99.14). Catalysed by glycolate dehydrogenase FAD-linked subunit: AA314_06720, AA314_07499.
  L-Serine + Glyoxylate <=> Glycine + Hydroxypyruvate. L-Serine + Pyruvate <=> Hydroxypyruvate + L-Alanine (R00585, EC 2.6.1.51). Catalysed by alanine-glyoxylate transaminase / serine-glyoxylate transaminase / serine-pyruvate transaminase: AA314_00958.
  Glycine <=> L-Threonine. L-Threonine <=> Glycine + Acetaldehyde (R00751, EC 4.1.2.48). Catalysed by threonine aldolase: AA314_05791.
  Acetate <=> Acetyl adenylate. ATP + Acetate <=> Diphosphate + Acetyl adenylate (R00316, EC 6.2.1.1). Catalysed by acetyl-CoA synthetase: AA314_01912, AA314_02664, AA314_08421.
  Acetyl adenylate <=> Acetyl-CoA. Acetyl adenylate + CoA <=> AMP + Acetyl-CoA (R00236, EC 6.2.1.1). Catalysed by acetyl-CoA synthetase: AA314_01912, AA314_02664, AA314_08421.
  Acetaldehyde <=> Acetate. Acetaldehyde + NAD+ + H2O <=> Acetate + NADH + H+ (R00710, EC 1.2.1.3). Catalysed by aldehyde dehydrogenase (NAD+): AA314_01577, AA314_08033; alcohol / (R,R)-butanediol / aldehyde dehydrogenase: AA314_06074.
  Acetaldehyde <=> Acetate. Acetaldehyde + NADP+ + H2O <=> Acetate + NADPH + H+ (R00711, EC 1.2.1.-). Catalysed by aldehyde dehydrogenase: AA314_01025.
  Acetyl phosphate <=> Acetate. Acetyl phosphate + H2O <=> Acetate + Orthophosphate (R00317, EC 3.6.1.7). Catalysed by acylphosphatase: AA314_08042.
  Pyruvate <=> Acetyl-CoA. Pyruvate + CoA + NAD+ <=> Acetyl-CoA + CO2 + NADH + H+ (R00209, EC 1.2.1.104). Catalysed by pyruvate dehydrogenase E1 component subunit alpha: AA314_07086; pyruvate dehydrogenase E1 component subunit beta: AA314_07085; dihydrolipoyl dehydrogenase: AA314_06206; pyruvate dehydrogenase E2 component (dihydrolipoyllysine-residue acetyltransferase): AA314_06203, AA314_07084.
  Pyruvate <=> (S)-Lactate. (S)-Lactate + NAD+ <=> Pyruvate + NADH + H+ (R00703, EC 1.1.1.27). Catalysed by L-lactate dehydrogenase: AA314_08226.
  Pyruvate <=> L-Cysteine. L-Cysteine + H2O <=> Hydrogen sulfide + Pyruvate + Ammonia (R00782, EC 4.4.1.1, 4.4.1.13). Catalysed by cystathionine gamma-lyase: AA314_07945; cysteine-S-conjugate beta-lyase: AA314_06628.
  L-Cystine <=> Thiocysteine. L-Cystine + H2O <=> Pyruvate + Ammonia + Thiocysteine (R02408, EC 4.4.1.1, 4.4.1.13). Catalysed by cystathionine gamma-lyase: AA314_07945; cysteine-S-conjugate beta-lyase: AA314_06628.
  L-Cysteate <=> 3-Sulfopyruvate. L-Cysteate + 2-Oxoglutarate <=> 3-Sulfopyruvate + L-Glutamate (R02433, EC 2.6.1.1). Catalysed by aspartate aminotransferase: AA314_01471, AA314_01487, AA314_05564, AA314_05889.
  D-Alanine <=> D-Alanyl-D-alanine. ATP + 2 D-Alanine <=> ADP + Orthophosphate + D-Alanyl-D-alanine (R01150, EC 6.3.2.4). Catalysed by D-alanine-D-alanine ligase: AA314_01954, AA314_04924, AA314_08005, AA314_08206, AA314_08615.
  Pyruvate <=> Mercaptopyruvate. Mercaptopyruvate + Thioredoxin <=> Hydrogen sulfide + Pyruvate + Thioredoxin disulfide (R03105, EC 2.8.1.2). Catalysed by thiosulfate/3-mercaptopyruvate sulfurtransferase: AA314_06502.
  Pyruvate <=> Acetate. Pyruvate + Ubiquinone + H2O <=> Acetate + Ubiquinol + CO2 (R03145, EC 1.2.5.1). Catalysed by pyruvate dehydrogenase (quinone): AA314_04135.
  3-Sulfinylpyruvate <=> 3-Sulfino-L-alanine. 3-Sulfino-L-alanine + 2-Oxoglutarate <=> 3-Sulfinylpyruvate + L-Glutamate (R02619, EC 2.6.1.1). Catalysed by aspartate aminotransferase: AA314_01471, AA314_01487, AA314_05564, AA314_05889.
  L-Cysteine + [Enzyme]-cysteine <=> [Enzyme]-S-sulfanylcysteine. [Enzyme]-cysteine + L-Cysteine <=> [Enzyme]-S-sulfanylcysteine + L-Alanine (R07460, EC 2.8.1.7). Catalysed by cysteine desulfurase: AA314_03158, AA314_03826, AA314_06684.
  Mercaptopyruvate <=> L-Cysteine. L-Cysteine + 2-Oxoglutarate <=> Mercaptopyruvate + Glutamate (R00896, EC 2.6.1.1). Catalysed by aspartate aminotransferase: AA314_01471, AA314_01487, AA314_05564, AA314_05889.
  Phosphoenolpyruvate <=> Pyruvate. Nucleoside triphosphate + Pyruvate <=> NDP + Phosphoenolpyruvate (R02320, EC 2.7.1.40). Catalysed by pyruvate kinase: AA314_05011, AA314_08837.
  Oxaloacetate <=> L-Aspartate. L-Aspartate + H2O + Oxygen <=> Oxaloacetate + Ammonia + Hydrogen peroxide (R00357, EC 1.4.3.16). Catalysed by L-aspartate oxidase: AA314_04339.
  Glyoxylate <=> Glycolate. Glycolate + NAD+ <=> Glyoxylate + NADH + H+ (R00717, EC 1.1.1.26). Catalysed by glyoxylate reductase: AA314_03518.
  2-Oxoglutarate <=> Succinyl-CoA. 2-Oxoglutarate + CoA + NAD+ <=> Succinyl-CoA + CO2 + NADH + H+ (R08549, EC 1.2.1.105). Catalysed by 2-oxoglutarate dehydrogenase E1 component: AA314_08713; dihydrolipoyl dehydrogenase: AA314_06206; 2-oxoglutarate dehydrogenase E2 component (dihydrolipoamide succinyltransferase): AA314_08714.
  D-Glutamate <=> D-Glutamine. D-Glutamine + H2O <=> D-Glutamate + Ammonia (R01579, EC 3.5.1.2). Catalysed by glutaminase: AA314_04109.
  (3S)-Citramalyl-CoA <=> Itaconyl-CoA. (3S)-Citramalyl-CoA <=> Itaconyl-CoA + H2O (R02491, EC 4.2.1.56). Catalysed by itaconyl-CoA hydratase: AA314_08469.
  trans,trans-Farnesyl diphosphate <=> (1E,4S,5E,7R)-Germacra-1(10),5-dien-11-ol. trans,trans-Farnesyl diphosphate + H2O <=> (1E,4S,5E,7R)-Germacra-1(10),5-dien-11-ol + Diphosphate (R07647, EC 4.2.3.22). Catalysed by germacradienol/geosmin synthase: AA314_02305, AA314_08732.
  5'-Methylthioadenosine <=> 5'-S-Methyl-5'-thioinosine. 5'-Methylthioadenosine + H2O <=> 5'-S-Methyl-5'-thioinosine + Ammonia (R09660, EC 3.5.4.31). Catalysed by 5-methylthioadenosine/S-adenosylhomocysteine deaminase: AA314_02632, AA314_03706, AA314_07797, AA314_08175.
  4-Hydroxybutanoic acid <=> Succinate semialdehyde. 4-Hydroxybutanoic acid + NAD+ <=> Succinate semialdehyde + NADH + H+ (R01644, EC 1.1.1.61). Catalysed by 4-hydroxybutyrate dehydrogenase: AA314_08031.
  2-Methylpropanoyl-CoA <=> 2-Methylprop-2-enoyl-CoA. 2-Methylpropanoyl-CoA + Acceptor <=> 2-Methylprop-2-enoyl-CoA + Reduced acceptor (R02661, EC 1.3.8.1, 1.3.8.7). Catalysed by butyryl-CoA dehydrogenase: AA314_05496; acyl-CoA dehydrogenase: AA314_05836, AA314_06575, AA314_08569, AA314_10080.
  2-Methylprop-2-enoyl-CoA <=> (S)-3-Hydroxyisobutyryl-CoA. 2-Methylprop-2-enoyl-CoA + H2O <=> (S)-3-Hydroxyisobutyryl-CoA (R04224, EC 4.2.1.17). Catalysed by 3-hydroxyacyl-CoA dehydrogenase / enoyl-CoA hydratase / 3-hydroxybutyryl-CoA epimerase: AA314_03500.
  (S)-Methylmalonate semialdehyde <=> Propanoyl-CoA. (S)-Methylmalonate semialdehyde + CoA + NAD+ <=> Propanoyl-CoA + CO2 + NADH + H+ (R00935, EC 1.2.1.27). Catalysed by malonate-semialdehyde dehydrogenase (acetylating) / methylmalonate-semialdehyde dehydrogenase: AA314_01297.
  (S)-Methylmalonate semialdehyde <=> Methylmalonate. (S)-Methylmalonate semialdehyde + NAD+ + H2O <=> Methylmalonate + NADH + H+ (R03869, EC 1.2.1.3). Catalysed by aldehyde dehydrogenase (NAD+): AA314_01577, AA314_08033.
  Phenylpyruvate <=> 2-Hydroxyphenylacetate. Phenylpyruvate + Oxygen <=> 2-Hydroxyphenylacetate + CO2 (R01372, EC 1.13.11.27). Catalysed by 4-hydroxyphenylpyruvate dioxygenase: AA314_06242, AA314_07270, AA314_08928.
  2-Phenylacetamide <=> Phenylacetic acid. 2-Phenylacetamide + H2O <=> Phenylacetic acid + Ammonia (R02540, EC 3.5.1.4). Catalysed by amidase: AA314_00654, AA314_06312, AA314_08390, AA314_10036.
  L-Phenylalanine <=> Phenethylamine. L-Phenylalanine <=> Phenethylamine + CO2 (R00699, EC 4.1.1.28). Catalysed by aromatic-L-amino-acid/L-tryptophan decarboxylase: AA314_07520, AA314_09087.
  L-Phenylalanine <=> L-Tyrosine. Tetrahydrobiopterin + L-Phenylalanine + Oxygen <=> Dihydrobiopterin + L-Tyrosine + H2O (R01795, EC 1.14.16.1). Catalysed by phenylalanine-4-hydroxylase: AA314_00921.
  L-Tyrosine + 3,4-Dihydroxy-L-phenylalanine <=> Dopaquinone. 3,4-Dihydroxy-L-phenylalanine + L-Tyrosine + Oxygen <=> Dopaquinone + 3,4-Dihydroxy-L-phenylalanine + H2O (R02078, EC 1.14.18.1). Catalysed by tyrosinase: AA314_02204, AA314_10041.
  3-(4-Hydroxyphenyl)pyruvate <=> (S)-4-Hydroxymandelate. 3-(4-Hydroxyphenyl)pyruvate + Oxygen <=> (S)-4-Hydroxymandelate + CO2 (R06632, EC 1.13.11.46). Catalysed by 4-hydroxymandelate synthase: AA314_04078.
  (S)-4-Hydroxymandelate <=> 4-Hydroxyphenylglyoxylate. (S)-4-Hydroxymandelate + Oxygen <=> 4-Hydroxyphenylglyoxylate + Hydrogen peroxide (R06633, EC 1.1.3.46). Catalysed by 4-hydroxymandelate oxidase: AA314_00340.
  4-Hydroxyphenylglyoxylate <=> L-4-Hydroxyphenylglycine. 4-Hydroxyphenylglyoxylate + L-Tyrosine <=> L-4-Hydroxyphenylglycine + 3-(4-Hydroxyphenyl)pyruvate (R06626, EC 2.6.1.103). Catalysed by (S)-3,5-dihydroxyphenylglycine transaminase: AA314_04079.
  Mandelonitrile <=> Prunasin. Prunasin + H2O <=> Mandelonitrile + D-Glucose (R02558, EC 3.2.1.21). Catalysed by beta-glucosidase: AA314_02838, AA314_03477, AA314_08720; beta-glucosidase: AA314_02734, AA314_04458, AA314_09200.

This pathway is Metabolic pathways - Archangium gephyra.
KEGG pathway age01100
